Reactions with no subsystem in an organism or community that the file does not name (part 2 of 2)
Subsystem of filtered-Reactions.tbl (DriesClose/Validation-PaRMMoSaHN), a genome-scale metabolic model of an organism or community that the file does not name. It holds 268 reactions and 106 genes.

125. rxn11140 (rxn11140_c0)
   H2O [cytosol] + ATP [cytosol] + Maltodextrin [extracellular space] => Phosphate [cytosol] + H+ [cytosol] + ADP [cytosol] + Maltodextrin [cytosol]
   Genes: MAHDIM_02740

126. ammonia transporter (rxn11158_c0)
   H+ [extracellular space] + NH3 [extracellular space] => H+ [cytosol] + NH3 [cytosol]
   Genes: MAHDIM_08675

127. transport of lactate [extraorganism-cytosol](secondary symport) (rxn12365_c0)
   H+ [extracellular space] + L-Lactate [periplasm] <=> H+ [cytosol] + L-Lactate [cytosol]
   Genes: MAHDIM_05680 or MAHDIM_07110 or MAHDIM_11765

128. L-lactate reversible transport via proton symport (rxn05602_c0)
   H+ [extracellular space] + L-Lactate [extracellular space] <=> H+ [cytosol] + L-Lactate [cytosol]
   Genes: MAHDIM_05680 or MAHDIM_07110 or MAHDIM_11765

129. L-lactate transport out via proton antiport (rxn10818_c0)
   L-Lactate [cytosol] + H+ [extracellular space] => H+ [cytosol] + L-Lactate [extracellular space]
   Genes: MAHDIM_05680 or MAHDIM_07110 or MAHDIM_11765

130. transport of fumarate [extraorganism-cytosol](secondary symport) (rxn12423_c0)
   H+ [extracellular space] + Fumarate [periplasm] <=> H+ [cytosol] + Fumarate [cytosol]
   Genes: MAHDIM_00610

131. Transport of dicarboxylates, extracellular (rxn05561_c0), EC 2.A.56.-.-
   2 H+ [extracellular space] + Fumarate [extracellular space] <=> 2 H+ [cytosol] + Fumarate [cytosol]
   Genes: MAHDIM_00610

132. FUMt3 (rxn10901_c0)
   Fumarate [cytosol] + H+ [extracellular space] => H+ [cytosol] + Fumarate [extracellular space]
   Genes: MAHDIM_00610

133. transport of no3- [extraorganism-cytosol](secondary symport) (rxn12431_c0)
   H+ [extracellular space] + Nitrate [periplasm] <=> H+ [cytosol] + Nitrate [cytosol]
   Genes: MAHDIM_09380

134. nitrate transport in via proton symport (rxn05627_c0)
   Nitrate [extracellular space] + H+ [extracellular space] <=> H+ [cytosol] + Nitrate [cytosol]
   Genes: MAHDIM_09380

135. NO3t3 (rxn10977_c0)
   Nitrate [cytosol] + H+ [extracellular space] => H+ [cytosol] + Nitrate [extracellular space]
   Genes: MAHDIM_09380

136. nitrate-transporting ATPase (rxn05171_c0), EC 3.6.3.26, 7.3.2.e
   H2O [cytosol] + ATP [cytosol] + Nitrate [extracellular space] => Phosphate [cytosol] + H+ [cytosol] + ADP [cytosol] + Nitrate [cytosol]
   Genes: MAHDIM_09580

137. transport of l-tyrosine [extraorganism-cytosol](secondary symport) (rxn12459_c0)
   H+ [extracellular space] + L-Tyrosine [periplasm] <=> H+ [cytosol] + L-Tyrosine [cytosol]
   Genes: MAHDIM_02430 or MAHDIM_10370 or MAHDIM_12460

138. TYRt6 (rxn05301_c0), EC 2.A.3.1.-
   H+ [extracellular space] + L-Tyrosine [extracellular space] <=> H+ [cytosol] + L-Tyrosine [cytosol]
   Genes: MAHDIM_02430 or MAHDIM_10370 or MAHDIM_12460

139. L-tyrosine transport in via proton antiport (vacuolar) (rxn13411_c0)
   L-Tyrosine [cytosol] + H+ [extracellular space] => H+ [cytosol] + L-Tyrosine [extracellular space]
   Genes: MAHDIM_02430 or MAHDIM_10370 or MAHDIM_12460

140. transport of fe+2 [extraorganism-cytosol](secondary symport) (rxn12504_c0)
   H+ [extracellular space] + Fe2+ [periplasm] => H+ [cytosol] + Fe2+ [cytosol]
   Genes: MAHDIM_00180

141. Transport of Fe2+ (rxn08473_c0)
   H+ [extracellular space] + Fe2+ [extracellular space] <=> H+ [cytosol] + Fe2+ [cytosol]
   Genes: MAHDIM_00180

142. iron (Fe+2) transport out via proton antiport (periplasm) (rxn08474_c0)
   Fe2+ [cytosol] + H+ [extracellular space] => H+ [cytosol] + Fe2+ [extracellular space]
   Genes: MAHDIM_00180

143. iron (II) transport via ABC system (rxn05555_c0)
   H2O [cytosol] + ATP [cytosol] + Fe2+ [extracellular space] => Phosphate [cytosol] + H+ [cytosol] + ADP [cytosol] + Fe2+ [cytosol]
   Genes: MAHDIM_00035 or MAHDIM_01935 or MAHDIM_02140 or MAHDIM_02285 or MAHDIM_02295 or MAHDIM_02740 or MAHDIM_04320 or MAHDIM_04885 or MAHDIM_06625 or MAHDIM_07500 or MAHDIM_07505 or MAHDIM_07510

144. D-Glucosamine transport via proton antiport (rxn12526_c0)
   H+ [extracellular space] + GLUM [cytosol] => H+ [cytosol] + GLUM [extracellular space]
   Genes: MAHDIM_08180

145. D-glucosamine transport via PEP:Pyr PTS (rxn05569_c0)
   Phosphoenolpyruvate [cytosol] + GLUM [extracellular space] => Pyruvate [cytosol] + D-Glucosamine phosphate [cytosol]
   Genes: MAHDIM_01475 or MAHDIM_02710 or MAHDIM_03820 or MAHDIM_03945 or MAHDIM_09630 or MAHDIM_09640

146. Xylitol transport via proton symport (rxn12532_c0)
   H+ [extracellular space] + Xylitol [extracellular space] <=> H+ [cytosol] + Xylitol [cytosol]
   Genes: MAHDIM_08180

147. Mannitol transport via proton symport (rxn12587_c0)
   H+ [extracellular space] + D-Mannitol [extracellular space] <=> H+ [cytosol] + D-Mannitol [cytosol]
   Genes: MAHDIM_08180

148. Agmatine transport via proton antiport (rxn12597_c0)
   Agmatine [cytosol] + 2 H+ [extracellular space] => 2 H+ [cytosol] + Agmatine [extracellular space]
   Genes: MAHDIM_09600

149. Cellobiose transport via proton symport (rxn12598_c0)
   H+ [extracellular space] + CELB [extracellular space] <=> H+ [cytosol] + CELB [cytosol]
   Genes: MAHDIM_08180 or MAHDIM_08195

150. Oxalate transport via proton symport (rxn12615_c0)
   2 H+ [extracellular space] + Oxalate [extracellular space] <=> 2 H+ [cytosol] + Oxalate [cytosol]
   Genes: MAHDIM_00250

151. oxalate formate antiporter (rxn27362_c0)
   Formate [cytosol] + H+ [extracellular space] + Oxalate [extracellular space] <=> H+ [cytosol] + Oxalate [cytosol] + Formate [extracellular space]
   Genes: MAHDIM_00250

152. formate transport in via proton symport (rxn05559_c0)
   H+ [extracellular space] + Formate [extracellular space] <=> H+ [cytosol] + Formate [cytosol]
   Genes: MAHDIM_00250

153. formate transport out via proton antiport (rxn10860_c0)
   Formate [cytosol] + H+ [extracellular space] => H+ [cytosol] + Formate [extracellular space]
   Genes: MAHDIM_00250

154. Nicotinic acid transport via proton symport (periplasm) (rxn12806_c0)
   H+ [extracellular space] + Niacin [extracellular space] <=> H+ [cytosol] + Niacin [cytosol]
   Genes: MAHDIM_06610

155. NAD transport, nuclear through pores (rxn13361_c0)
   NAD [extracellular space] <=> NAD [cytosol]
   Genes: MAHDIM_08310

156. NADH-Ubiquinone Oxidoreductase (Na+ translocating) (rxn13753_c0)
   H+ [cytosol] + NADH [cytosol] + 2 Na+ [cytosol] + Ubiquinone-8 [cytosol] => NAD [cytosol] + 2 Na+ [extracellular space] + Ubiquinol-8 [cytosol]
   Genes: MAHDIM_00610 or MAHDIM_02545 or MAHDIM_03840 or MAHDIM_05680 or MAHDIM_05725 or MAHDIM_08065 or MAHDIM_09220 or MAHDIM_11155

157. 4-Aminobutyrate transport via ABC system (rxn13794_c0)
   H2O [cytosol] + ATP [cytosol] + GABA [extracellular space] => Phosphate [cytosol] + H+ [cytosol] + ADP [cytosol] + GABA [cytosol]
   Genes: MAHDIM_06625

158. D-mannose transport via ABC system (rxn13849_c0)
   H2O [cytosol] + ATP [cytosol] + D-Mannose [extracellular space] => Phosphate [cytosol] + H+ [cytosol] + ADP [cytosol] + D-Mannose [cytosol]
   Genes: MAHDIM_02385 or MAHDIM_02740 or MAHDIM_09230

159. D-mannitol transport via ABC system (rxn13853_c0)
   H2O [cytosol] + ATP [cytosol] + D-Mannitol [extracellular space] => Phosphate [cytosol] + H+ [cytosol] + ADP [cytosol] + D-Mannitol [cytosol]
   Genes: MAHDIM_02740

160. Deoxycholate transporter (rxn43262_c0)
   H+ [cytosol] + Deoxycholate [cytosol] <=> H+ [extracellular space] + Deoxycholate [extracellular space]
   Genes: MAHDIM_03550

161. Cholate transporter (rxn47305_c0)
   H+ [cytosol] + Cholate [cytosol] <=> Cholate [extracellular space] + H+ [extracellular space]
   Genes: MAHDIM_05725

162. folate ABC transporter (rxn90019_c0)
   H2O [cytosol] + ATP [cytosol] + Folate [extracellular space] => Phosphate [cytosol] + H+ [cytosol] + ADP [cytosol] + Folate [cytosol]
   Genes: MAHDIM_02020

163. N acetylgalactosamine via PTS (rxn90046_c0)
   H+ [cytosol] + Phosphoenolpyruvate [cytosol] + N-Acetyl-D-chondrosamine [extracellular space] => Pyruvate [cytosol] + N-Acetyl-D-galactosamine 6-phosphate [cytosol]
   Genes: MAHDIM_09630

164. H2Ot5 (rxn05319_c0)
   H2O [extracellular space] <=> H2O [cytosol]

165. CO2 transporter via diffusion (rxn05467_c0)
   CO2 [extracellular space] <=> CO2 [cytosol]

166. O2 transport via diffusion (rxn05468_c0)
   O2 [extracellular space] <=> O2 [cytosol]

167. 5-Methylthio-D-ribose transport in/out via proton symport (rxn05481_c0)
   H+ [extracellular space] + 5-Methylthio-D-ribose [extracellular space] <=> H+ [cytosol] + 5-Methylthio-D-ribose [cytosol]

168. acetate reversible transport via proton symport (rxn05488_c0), EC 2.A.1.13.-
   H+ [extracellular space] + Acetate [extracellular space] <=> H+ [cytosol] + Acetate [cytosol]

169. Urea transport via facilitate diffusion (rxn05667_c0)
   Urea [extracellular space] <=> Urea [cytosol]

170. (R)-Propane-1,2-diol transport via diffusion (extracellular to periplasm) (rxn07919_c0)
   (R)-1,2-Propanediol [cytosol] <=> (R)-1,2-Propanediol [extracellular space]

171. (S)-Propane-1,2-diol transport via diffusion (extracellular to periplasm) (rxn07921_c0)
   1,2-Propanediol [cytosol] <=> 1,2-Propanediol [extracellular space]

172. acetaldehyde transport via diffusion (extracellular to periplasm) (rxn08032_c0)
   Acetaldehyde [cytosol] <=> Acetaldehyde [extracellular space]

173. Cyanide transport via diffusion (extracellular to periplasm) (rxn08276_c0)
   HCN [cytosol] <=> HCN [extracellular space]

174. Dimethyl sulfoxide transport via diffusion (extracellular to periplasm) (rxn08358_c0)
   DMSO [cytosol] <=> DMSO [extracellular space]

175. Dimethyl sulfide transport via diffusion (extracellular to periplasm) (rxn08359_c0)
   Methyl sulfide [cytosol] <=> Methyl sulfide [extracellular space]

176. ethanol transport via diffusion (extracellular to periplasm) (rxn08428_c0)
   Ethanol [cytosol] <=> Ethanol [extracellular space]

177. formaldehyde transport via diffusion (extracellular to periplasm) (rxn08461_c0)
   Formaldehyde [cytosol] <=> Formaldehyde [extracellular space]

178. Glyceraldehyde transport via diffusion (extracellular to periplasm) (rxn08635_c0)
   D-Glyceraldehyde [cytosol] <=> D-Glyceraldehyde [extracellular space]

179. hydrogen peroxide transport via diffusion (external) (rxn08685_c0)
   H2O2 [cytosol] <=> H2O2 [extracellular space]

180. h2s transport (periplasm) (rxn08689_c0)
   H+ [cytosol] + H2S [cytosol] <=> H+ [extracellular space] + H2S [extracellular space]

181. Indole transport via diffusion (extracellular to periplasm) (rxn08751_c0)
   indol [cytosol] <=> indol [extracellular space]

182. molybdate transport via diffusion (extracellular to periplasm) (rxn08956_c0)
   Molybdate [cytosol] <=> Molybdate [extracellular space]

183. nitrious oxide transport via diffusion (extracellular to periplasm) (rxn08966_c0)
   Nitrous oxide [cytosol] <=> Nitrous oxide [extracellular space]

184. nitric oxide transport via diffusion (extracellular to periplasm) (rxn09008_c0)
   NO [cytosol] <=> NO [extracellular space]

185. propanal transport via diffusion (extracellular to periplasm) (rxn09169_c0)
   Propanal [cytosol] <=> Propanal [extracellular space]

186. Trimethylamine N-oxide transport via diffusion (extracellular to periplasm) (rxn09317_c0)
   (CH3)3NO [cytosol] <=> (CH3)3NO [extracellular space]

187. Methanethiol Transport (rxn10470_c0)
   MTTL [extracellular space] <=> MTTL [cytosol]

188. Methane Transport (rxn10471_c0)
   Methane [extracellular space] <=> Methane [cytosol]

189. CO transporter via diffusion (rxn10480_c0)
   H+ [extracellular space] + CO [cytosol] <=> H+ [cytosol] + CO [extracellular space]

190. Methanol diffusion (rxn10570_c0)
   Methanol [extracellular space] <=> Methanol [cytosol]

191. Nitrogen exchange, diffusion (rxn10577_c0)
   N2 [extracellular space] <=> N2 [cytosol]

192. Ex16 (rxn31154_c0)
   hn [extracellular space] <=> hn [cytosol]

193. TrnRxn_cpd03662 (rxn39175_c0)
   n-Butanol [cytosol] <=> n-Butanol [extracellular space]

194. Acetone diffusion (rxn90022_c0)
   Acetone [cytosol] <=> Acetone [extracellular space]

195. rxn90023_c0
   1,3-Propanediol [cytosol] <=> 1,3-Propanediol [extracellular space]

196. Heme transport via ABC system (rxn05148_c0)
   H2O [cytosol] + ATP [cytosol] + Heme [extracellular space] => Phosphate [cytosol] + H+ [cytosol] + ADP [cytosol] + Heme [cytosol]
   Genes: MAHDIM_01935

197. heme-transporting ATPase (rxn09115_c0), EC 3.6.3.41
   H2O [cytosol] + ATP [cytosol] + Heme [cytosol] => Phosphate [cytosol] + H+ [cytosol] + ADP [cytosol] + Heme [extracellular space]
   Genes: MAHDIM_01935

198. zinc transport via ABC system (rxn05150_c0), EC 3.A.1.15.-, 7.2.2.s
   H2O [cytosol] + ATP [cytosol] + Zn2+ [extracellular space] => Phosphate [cytosol] + H+ [cytosol] + ADP [cytosol] + Zn2+ [cytosol]
   Genes: MAHDIM_00035 or MAHDIM_00285 or MAHDIM_00530 or MAHDIM_04885 or MAHDIM_07425 or MAHDIM_07500 or MAHDIM_07510

199. Zn2+-exporting ATPase (rxn09388_c0), EC 3.6.3.5, 7.2.2.j
   H2O [cytosol] + ATP [cytosol] + Zn2+ [cytosol] => Phosphate [cytosol] + H+ [cytosol] + ADP [cytosol] + Zn2+ [extracellular space]
   Genes: MAHDIM_00035 or MAHDIM_00285 or MAHDIM_00530 or MAHDIM_04885 or MAHDIM_07425 or MAHDIM_07500 or MAHDIM_07510

200. zinc (Zn+2) transport out via proton antiport (periplasm) (rxn09389_c0)
   Zn2+ [cytosol] + 2 H+ [extracellular space] <=> 2 H+ [cytosol] + Zn2+ [extracellular space]
   Genes: MAHDIM_00180 or MAHDIM_12460

201. ATP phosphohydrolase (polar-amino-acid-importing) (rxn05151_c0), EC 3.6.3.21
   H2O [cytosol] + ATP [cytosol] + L-Lysine [extracellular space] => Phosphate [cytosol] + H+ [cytosol] + ADP [cytosol] + L-Lysine [cytosol]
   Genes: MAHDIM_03180 or MAHDIM_10000 or MAHDIM_10005 or MAHDIM_10190

202. L-lysine transport out via proton antiport reversible (rxn05305_c0)
   L-Lysine [cytosol] + H+ [extracellular space] => H+ [cytosol] + L-Lysine [extracellular space]
   Genes: MAHDIM_00610 or MAHDIM_02430 or MAHDIM_02480 or MAHDIM_03550 or MAHDIM_11695 or MAHDIM_12460

203. Lysine transporter (rxn08854_c0)
   L-Lysine [extracellular space] + H+ [extracellular space] <=> H+ [cytosol] + L-Lysine [cytosol]
   Genes: MAHDIM_00610 or MAHDIM_02430 or MAHDIM_02480 or MAHDIM_03550 or MAHDIM_11695 or MAHDIM_12460

204. ATP phosphohydrolase (polar-amino-acid-importing) (rxn05154_c0), EC 3.6.3.21, 3.A.1.3.-
   H2O [cytosol] + ATP [cytosol] + L-Arginine [extracellular space] => Phosphate [cytosol] + H+ [cytosol] + ADP [cytosol] + L-Arginine [cytosol]
   Genes: MAHDIM_03180 or MAHDIM_10000 or MAHDIM_10005 or MAHDIM_10190

205. Arginine symporter (rxn05303_c0)
   L-Arginine [extracellular space] + H+ [extracellular space] <=> H+ [cytosol] + L-Arginine [cytosol]
   Genes: MAHDIM_00610 or MAHDIM_02480 or MAHDIM_03550 or MAHDIM_11675 or MAHDIM_11695 or MAHDIM_12460

206. L-arginine transport out via proton antiport (cytoplasm to periplasm) (rxn08154_c0)
   L-Arginine [cytosol] + H+ [extracellular space] => H+ [cytosol] + L-Arginine [extracellular space]
   Genes: MAHDIM_00610 or MAHDIM_02480 or MAHDIM_03550 or MAHDIM_11675 or MAHDIM_11695 or MAHDIM_12460

207. ATP phosphohydrolase (polar-amino-acid-importing) (rxn05155_c0), EC 3.6.3.21, 7.4.2.1
   H2O [cytosol] + ATP [cytosol] + L-Glutamine [extracellular space] => Phosphate [cytosol] + H+ [cytosol] + ADP [cytosol] + L-Glutamine [cytosol]
   Genes: MAHDIM_10000 or MAHDIM_10005 or MAHDIM_10190

208. Na+ Glutamine symporter (rxn05216_c0)
   L-Glutamine [extracellular space] + Na+ [extracellular space] <=> L-Glutamine [cytosol] + Na+ [cytosol]
   Genes: MAHDIM_12460

209. L-glutamine reversible transport via proton symport (rxn09678_c0)
   L-Glutamine [extracellular space] + H+ [extracellular space] <=> H+ [cytosol] + L-Glutamine [cytosol]
   Genes: MAHDIM_12460

210. L-glutamine transport in via proton antiport (vacuolar) (rxn13301_c0)
   L-Glutamine [cytosol] + H+ [extracellular space] => H+ [cytosol] + L-Glutamine [extracellular space]
   Genes: MAHDIM_12460

211. ornithine transport via ABC system (rxn05156_c0), EC 3.6.3.21
   H2O [cytosol] + ATP [cytosol] + Ornithine [extracellular space] => Phosphate [cytosol] + H+ [cytosol] + ADP [cytosol] + Ornithine [cytosol]
   Genes: MAHDIM_10005

212. Arginine permease (rxn05628_c0)
   Ornithine [extracellular space] + H+ [extracellular space] <=> H+ [cytosol] + Ornithine [cytosol]
   Genes: MAHDIM_00610 or MAHDIM_11675 or MAHDIM_11695

213. ornithine mitochondrial transport via proton antiport (rxn09731_c0)
   Ornithine [cytosol] + H+ [extracellular space] => H+ [cytosol] + Ornithine [extracellular space]
   Genes: MAHDIM_00610 or MAHDIM_11675 or MAHDIM_11695

214. monosaccharide-transporting ATPase (rxn05160_c0), EC 3.6.3.17
   H2O [cytosol] + ATP [cytosol] + D-Ribose [extracellular space] => Phosphate [cytosol] + H+ [cytosol] + ADP [cytosol] + D-Ribose [cytosol]
   Genes: MAHDIM_07565 or MAHDIM_09235

215. D-ribose transport out via ABC system (rxn05644_c0), EC 3.A.1.2.-
   H2O [cytosol] + ATP [cytosol] + D-Ribose [cytosol] => Phosphate [cytosol] + H+ [cytosol] + ADP [cytosol] + D-Ribose [extracellular space]
   Genes: MAHDIM_07565 or MAHDIM_09235

216. putrescine transport via ABC system (rxn05163_c0), EC 3.6.3.31
   H2O [cytosol] + ATP [cytosol] + Putrescine [extracellular space] => Phosphate [cytosol] + H+ [cytosol] + ADP [cytosol] + Putrescine [cytosol]
   Genes: MAHDIM_06625

217. putrescine transport in via proton antiport, irreversible (rxn13392_c0)
   Putrescine [cytosol] + H+ [extracellular space] => H+ [cytosol] + Putrescine [extracellular space]
   Genes: MAHDIM_09600 or MAHDIM_11695 or MAHDIM_12460

218. Transport of putrescine, extracellular (rxn05687_c0)
   Putrescine [extracellular space] + H+ [extracellular space] => H+ [cytosol] + Putrescine [cytosol]
   Genes: MAHDIM_09600 or MAHDIM_11695 or MAHDIM_12460

219. ATP phosphohydrolase (polar-amino-acid-importing) (rxn05164_c0), EC 3.6.3.21
   H2O [cytosol] + ATP [cytosol] + L-Histidine [extracellular space] => Phosphate [cytosol] + H+ [cytosol] + ADP [cytosol] + L-Histidine [cytosol]
   Genes: MAHDIM_02255 or MAHDIM_03180 or MAHDIM_07905 or MAHDIM_10000 or MAHDIM_10005 or MAHDIM_10190

220. HISt2 (rxn05299_c0)
   L-Histidine [extracellular space] + H+ [extracellular space] <=> H+ [cytosol] + L-Histidine [cytosol]
   Genes: MAHDIM_00610 or MAHDIM_02430 or MAHDIM_03550 or MAHDIM_11695 or MAHDIM_12410 or MAHDIM_12460

221. L-histidine transport in via proton antiport (vacuolar) (rxn13314_c0)
   L-Histidine [cytosol] + H+ [extracellular space] => H+ [cytosol] + L-Histidine [extracellular space]
   Genes: MAHDIM_00610 or MAHDIM_02430 or MAHDIM_03550 or MAHDIM_11695 or MAHDIM_12410 or MAHDIM_12460

222. Cobalt-ABC transport (rxn05166_c0)
   H2O [cytosol] + ATP [cytosol] + Co2+ [extracellular space] => Phosphate [cytosol] + H+ [cytosol] + ADP [cytosol] + Co2+ [cytosol]
   Genes: MAHDIM_00285 or MAHDIM_01935 or MAHDIM_02015 or MAHDIM_02020 or MAHDIM_02270

223. Cobalt (Co+2) ABC transporter (periplasm) (rxn08239_c0)
   H2O [cytosol] + ATP [cytosol] + Co2+ [cytosol] => Phosphate [cytosol] + H+ [cytosol] + ADP [cytosol] + Co2+ [extracellular space]
   Genes: MAHDIM_00285 or MAHDIM_01935 or MAHDIM_02015 or MAHDIM_02020 or MAHDIM_02270

224. cobalt (Co+2) transport out via proton antiport (periplasm) (rxn08240_c0)
   Co2+ [cytosol] + 2 H+ [extracellular space] <=> 2 H+ [cytosol] + Co2+ [extracellular space]
   Genes: MAHDIM_00180 or MAHDIM_12460

225. ATP phosphohydrolase (polar-amino-acid-importing) (rxn05169_c0), EC 3.6.3.21
   H2O [cytosol] + ATP [cytosol] + L-Threonine [extracellular space] => Phosphate [cytosol] + H+ [cytosol] + ADP [cytosol] + L-Threonine [cytosol]
   Genes: MAHDIM_10000 or MAHDIM_10190

226. THRt2 (rxn05300_c0)
   L-Threonine [extracellular space] + H+ [extracellular space] <=> H+ [cytosol] + L-Threonine [cytosol]
   Genes: MAHDIM_02430

227. L-threonine efflux transport via proton antiport (periplasm) (rxn09304_c0)
   L-Threonine [cytosol] + H+ [extracellular space] => H+ [cytosol] + L-Threonine [extracellular space]
   Genes: MAHDIM_02430

228. L-threonine  via sodium symport (periplasm) (rxn09306_c0)
   L-Threonine [extracellular space] + Na+ [extracellular space] <=> L-Threonine [cytosol] + Na+ [cytosol]
   Genes: MAHDIM_02430

229. transport of l-threonine [cytosol-extraorganism](secondary antiport) (rxn12456_c0)
   L-Threonine [cytosol] + H+ [extracellular space] <=> H+ [cytosol] + L-Threonine [periplasm]
   Genes: MAHDIM_02430

230. L-arabinose transport via ABC system (rxn05173_c0)
   H2O [cytosol] + ATP [cytosol] + L-Arabinose [extracellular space] => Phosphate [cytosol] + H+ [cytosol] + ADP [cytosol] + L-Arabinose [cytosol]
   Genes: MAHDIM_02740 or MAHDIM_07565 or MAHDIM_09235

231. L-arabinose transport via proton symport (rxn05500_c0)
   L-Arabinose [extracellular space] + H+ [extracellular space] <=> H+ [cytosol] + L-Arabinose [cytosol]
   Genes: MAHDIM_03550 or MAHDIM_08170 or MAHDIM_08180

232. L-arabinose transport via proton antiport (periplasm) (rxn08141_c0)
   L-Arabinose [cytosol] + H+ [extracellular space] => H+ [cytosol] + L-Arabinose [extracellular space]
   Genes: MAHDIM_03550 or MAHDIM_08170 or MAHDIM_08180

233. nickel transport via ABC system (rxn05174_c0), EC 3.6.3.24, 7.2.2.i
   H2O [cytosol] + ATP [cytosol] + Ni2+ [extracellular space] => Phosphate [cytosol] + H+ [cytosol] + ADP [cytosol] + Ni2+ [cytosol]
   Genes: MAHDIM_00285 or MAHDIM_01935 or MAHDIM_02385 or MAHDIM_07175

234. Nickle (Ni+2) ABC transporter (periplasm) (rxn08989_c0)
   H2O [cytosol] + ATP [cytosol] + Ni2+ [cytosol] => Phosphate [cytosol] + H+ [cytosol] + ADP [cytosol] + Ni2+ [extracellular space]
   Genes: MAHDIM_00285 or MAHDIM_01935 or MAHDIM_02385 or MAHDIM_07175

235. nickle (Ni+2) transport out via proton antiport (periplasm) (rxn08990_c0)
   Ni2+ [cytosol] + 2 H+ [extracellular space] <=> 2 H+ [cytosol] + Ni2+ [extracellular space]
   Genes: MAHDIM_00180 or MAHDIM_12460

236. spermidine transport via ABC system (rxn05175_c0), EC 3.6.3.31
   H2O [cytosol] + ATP [cytosol] + Spermidine [extracellular space] => Phosphate [cytosol] + H+ [cytosol] + ADP [cytosol] + Spermidine [cytosol]
   Genes: MAHDIM_06625

237. spermidine transport in via proton antiport (rxn05652_c0)
   Spermidine [cytosol] + H+ [extracellular space] => H+ [cytosol] + Spermidine [extracellular space]
   Genes: MAHDIM_00935

238. Transport of spermidine, extracellular (rxn09660_c0)
   Spermidine [extracellular space] + H+ [extracellular space] => H+ [cytosol] + Spermidine [cytosol]
   Genes: MAHDIM_00935

239. nonpolar-amino-acid-transporting ATPase (rxn05219_c0), EC 3.6.3.22
   H2O [cytosol] + ATP [cytosol] + L-Methionine [extracellular space] => Phosphate [cytosol] + H+ [cytosol] + ADP [cytosol] + L-Methionine [cytosol]
   Genes: MAHDIM_02255

240. L-methionine transport out via proton antiport (rxn05615_c0)
   L-Methionine [cytosol] + H+ [extracellular space] => H+ [cytosol] + L-Methionine [extracellular space]
   Genes: MAHDIM_12460

241. L-methionine reversible transport via proton symport (rxn09672_c0)
   H+ [extracellular space] + L-Methionine [extracellular space] <=> H+ [cytosol] + L-Methionine [cytosol]
   Genes: MAHDIM_12460

242. ATP phosphohydrolase (polar-amino-acid-importing) (rxn05237_c0), EC 3.6.3.21
   H2O [cytosol] + ATP [cytosol] + L-Cysteine [extracellular space] => Phosphate [cytosol] + H+ [cytosol] + ADP [cytosol] + L-Cysteine [cytosol]
   Genes: MAHDIM_04290 or MAHDIM_04330 or MAHDIM_10190

243. L-cysteine export via ABC system (cytoplasm to periplasm) (rxn08280_c0)
   H2O [cytosol] + ATP [cytosol] + L-Cysteine [cytosol] => Phosphate [cytosol] + H+ [cytosol] + ADP [cytosol] + L-Cysteine [extracellular space]
   Genes: MAHDIM_04290 or MAHDIM_04330 or MAHDIM_10190

244. L-cysteine reversible transport via proton symport (rxn09690_c0)
   H+ [extracellular space] + L-Cysteine [extracellular space] <=> H+ [cytosol] + L-Cysteine [cytosol]
   Genes: MAHDIM_02430 or MAHDIM_02530 or MAHDIM_03550 or MAHDIM_09220

245. L-leucine transport in via sodium symport (rxn05240_c0)
   Na+ [extracellular space] + L-Leucine [extracellular space] <=> L-Leucine [cytosol] + Na+ [cytosol]
   Genes: MAHDIM_00870 or MAHDIM_12460

246. Branched chain amino acid:H+ symporter (Leucine) (rxn05243_c0)
   H+ [extracellular space] + L-Leucine [extracellular space] <=> H+ [cytosol] + L-Leucine [cytosol]
   Genes: MAHDIM_00870 or MAHDIM_12460

247. L-leucine transport in via proton antiport (vacuolar) (rxn13339_c0)
   L-Leucine [cytosol] + H+ [extracellular space] => H+ [cytosol] + L-Leucine [extracellular space]
   Genes: MAHDIM_00870 or MAHDIM_12460

248. L-isoleucine transport in via sodium symport (rxn05241_c0)
   Na+ [extracellular space] + L-Isoleucine [extracellular space] <=> L-Isoleucine [cytosol] + Na+ [cytosol]
   Genes: MAHDIM_00870 or MAHDIM_03840 or MAHDIM_12460

249. Branched chain amino acid:H+ symporter (Isoleucine) (rxn05244_c0)
   H+ [extracellular space] + L-Isoleucine [extracellular space] <=> H+ [cytosol] + L-Isoleucine [cytosol]
   Genes: MAHDIM_00870 or MAHDIM_03840 or MAHDIM_12460

250. L-isoleucine transport in via proton antiport (vacuolar) (rxn13321_c0)
   L-Isoleucine [cytosol] + H+ [extracellular space] => H+ [cytosol] + L-Isoleucine [extracellular space]
   Genes: MAHDIM_00870 or MAHDIM_03840 or MAHDIM_12460

251. L-asparagine transport in via proton symport (rxn05508_c0)
   H+ [extracellular space] + L-Asparagine [extracellular space] <=> H+ [cytosol] + L-Asparagine [cytosol]
   Genes: MAHDIM_02430 or MAHDIM_12460

252. L-asparagine transport in via proton antiport (vacuolar) (rxn13229_c0)
   L-Asparagine [cytosol] + H+ [extracellular space] => H+ [cytosol] + L-Asparagine [extracellular space]
   Genes: MAHDIM_02430 or MAHDIM_12460

253. L-asparagine transport via ABC system (periplasm) (rxn08160_c0), EC 3.6.3.21
   H2O [cytosol] + ATP [cytosol] + L-Asparagine [extracellular space] => Phosphate [cytosol] + H+ [cytosol] + ADP [cytosol] + L-Asparagine [cytosol]
   Genes: MAHDIM_10000 or MAHDIM_10005 or MAHDIM_10190

254. calcium efflux  via ABC system (rxn05513_c0), EC 3.6.3.-, 3.6.3.8, 7.2.2.h
   H2O [cytosol] + ATP [cytosol] + Ca2+ [cytosol] => Phosphate [cytosol] + H+ [cytosol] + ADP [cytosol] + Ca2+ [extracellular space]
   Genes: MAHDIM_00285 or MAHDIM_07740 or MAHDIM_12725

255. calcium transport via ABC system (rxn10447_c0), EC 3.6.3.-
   H2O [cytosol] + ATP [cytosol] + Ca2+ [extracellular space] => Phosphate [cytosol] + H+ [cytosol] + ADP [cytosol] + Ca2+ [cytosol]
   Genes: MAHDIM_00285 or MAHDIM_07740 or MAHDIM_12725

256. Cadmium-translocating P-type ATPase (rxn05516_c0), EC 3.6.3.3, 3.6.3.46, 3.A.3.-.-
   H2O [cytosol] + ATP [cytosol] + Cd2+ [cytosol] => Phosphate [cytosol] + H+ [cytosol] + ADP [cytosol] + Cd2+ [extracellular space]
   Genes: MAHDIM_00035 or MAHDIM_00285 or MAHDIM_00790 or MAHDIM_04885 or MAHDIM_07740

257. cadmium (Cd+2) transport out via proton antiport (periplasm) (rxn08196_c0)
   H+ [extracellular space] + Cd2+ [cytosol] <=> H+ [cytosol] + Cd2+ [extracellular space]
   Genes: MAHDIM_00180

258. cadmium transport in via ABC system (rxn10453_c0)
   H2O [cytosol] + ATP [cytosol] + Cd2+ [extracellular space] => Phosphate [cytosol] + H+ [cytosol] + ADP [cytosol] + Cd2+ [cytosol]
   Genes: MAHDIM_00035 or MAHDIM_00285 or MAHDIM_00790 or MAHDIM_04885 or MAHDIM_07740

259. Copper-transporting ATPase (rxn05528_c0), EC 3.6.3.-, 3.6.3.4, 3.A.3.-.-
   H2O [cytosol] + ATP [cytosol] + Cu2+ [cytosol] => Phosphate [cytosol] + H+ [cytosol] + ADP [cytosol] + Cu2+ [extracellular space]
   Genes: MAHDIM_00035 or MAHDIM_00285 or MAHDIM_04885 or MAHDIM_05000 or MAHDIM_05920 or MAHDIM_07500

260. copper transport out via proton antiport (rxn08275_c0)
   H+ [extracellular space] + Cu2+ [cytosol] <=> H+ [cytosol] + Cu2+ [extracellular space]
   Genes: MAHDIM_00180 or MAHDIM_12460

261. Copper transport via ABC system (rxn10481_c0)
   H2O [cytosol] + ATP [cytosol] + Cu2+ [extracellular space] => Phosphate [cytosol] + H+ [cytosol] + ADP [cytosol] + Cu2+ [cytosol]
   Genes: MAHDIM_00035 or MAHDIM_00285 or MAHDIM_04885 or MAHDIM_05000 or MAHDIM_05920 or MAHDIM_07500

262. glycerol transport in/out via diffusion reversible (rxn05581_c0)
   Glycerol [cytosol] <=> Glycerol [extracellular space]
   Genes: MAHDIM_11765

263. Glycerol transport via proton symport (rxn12529_c0)
   H+ [extracellular space] + Glycerol [extracellular space] => H+ [cytosol] + Glycerol [cytosol]
   Genes: MAHDIM_03140 or MAHDIM_08170 or MAHDIM_08180

264. Transport of succinate, extracellular (rxn05654_c0), EC 2.A.56.-.-
   2 H+ [extracellular space] + Succinate [extracellular space] <=> 2 H+ [cytosol] + Succinate [cytosol]
   Genes: MAHDIM_00610

265. succinate transport out via proton antiport (periplasm) (rxn09270_c0)
   Succinate [cytosol] + H+ [extracellular space] => H+ [cytosol] + Succinate [extracellular space]
   Genes: MAHDIM_00610

266. Lactose transport via proton aniport (periplasm) (rxn08779_c0)
   LACT [cytosol] + H+ [extracellular space] => H+ [cytosol] + LACT [extracellular space]
   Genes: MAHDIM_08170 or MAHDIM_08180

267. Lactose transport via proton symport (periplasm) (rxn08781_c0)
   H+ [extracellular space] + LACT [extracellular space] <=> H+ [cytosol] + LACT [cytosol]
   Genes: MAHDIM_08170 or MAHDIM_08180

268. Lactose transport via PEP:Pyr PTS (rxn10865_c0)
   Phosphoenolpyruvate [cytosol] + LACT [extracellular space] => Pyruvate [cytosol] + Lactose-6-phosphate [cytosol]
   Genes: MAHDIM_02710